Nitrogen metabolism in Escherichia coli 1827 70
Subsystem of AGORA2 Escherichia coli 1827 70, a genome-scale metabolic model of Escherichia coli 1827 70, version 2.01. It holds 7 reactions and 6 genes.

- Cyanate + H2O -> Carbamate in the cytosol. carbamate hydro-lyase (EC 4.2.1.104), encoded by EC182770_RS04690 or WP_000616243.1.
- Carbamate + 2 H+ <-> CO2 + Ammonium in the cytosol. carbamate hydro-lyase (EC 4.2.1.104), encoded by WP_000616243.1 or EC182770_RS04690.
- Cyanate + H+ + Bicarbonate <-> Carbamate + CO2 in the cytosol. Cyanate C-N-lyase, encoded by EC182770_RS04690 or WP_000616243.1.
- H2O + NAD+ + Ammonium <-> 2 H+ + Hydroxylamine + NADH in the cytosol. NADH:hydroxylamine oxidoreductase, encoded by EC182770_RS07635 or WP_000458809.1.
- NADH + 2 Nitric oxide + 2 O2 -> H+ + NAD+ + 2 Nitrate in the cytosol. nitric oxide dioxygenase (EC 1.14.12.17), encoded by 670888.3.3734_88.peg.
- NADPH + 2 Nitric oxide + 2 O2 -> H+ + NADP+ + 2 Nitrate in the cytosol. nitric oxide dioxygenase (EC 1.14.12.17), encoded by 670888.3.3734_88.peg.
- H2O + 2 H+ + (-)-Ureidoglycolate -> CO2 + glyoxylate + 2 Ammonium in the cytosol. Ureidoglycolate hydrolase (EC 3.5.3.19), encoded by EC182770_RS05540.

Genes: EC182770_RS04690, WP_000616243.1, EC182770_RS07635, WP_000458809.1, 670888.3.3734_88.peg, EC182770_RS05540